Porphyrin and chlorophyll metabolism in Ruminococcus sp. 5
Subsystem of Ruminococcus_sp_5_1_39BFAA (ChildrenGutMicrobialGEMs), a genome-scale metabolic model of Ruminococcus sp. 5. It holds 39 reactions.

- 2 H+ + Siroheme <=> Sirohydrochlorin + Fe2+ in the cytosol. S-Adenosyl-L-methionine:uroporphyrin-III C-methyltransferase (EC 4.99.1.4), no gene assigned.
- 2 H+ + Sirohydrochlorin + Co2+ <=> Cobalt-precorrin 2 in the cytosol. sirohydrochlorin cobalt-lyase (EC 4.99.1.3), no gene assigned.
- NAD + Precorrin 2 <=> H+ + NADH + Sirohydrochlorin in the cytosol. S-Adenosyl-L-methionine:uroporphyrin-III C-methyltransferase (EC 1.3.1.76), no gene assigned.
- Fe2+ + Protoporphyrin => 2 H+ + Heme in the cytosol. Protoporphyrin ferro-lyase (EC 4.99.1.1), encoded by unknown gene.
- 4 H+ + 4 Fe2+ + O2 => 2 H2O + 4 fe3 in the cytosol. Fe(II):oxygen oxidoreductase (EC 1.16.3.1), encoded by unknown gene.
- H+ + NAD + 2 Cbl <=> NADH + 2 Vitamin B12r in the cytosol. NADH:cob(II)alamin oxidoreductase (EC 1.16.1.4), no gene assigned.
- S-Adenosyl-L-methionine + Cobalt-precorrin 7 <=> CO2 + S-Adenosyl-homocysteine + Cobalt-precorrin 8 in the cytosol. rxn07589 (EC 2.1.1.196), no gene assigned.
- H+ + Precorrin 2 + S-Adenosyl-L-methionine <=> S-Adenosyl-homocysteine + Precorrin 3A in the cytosol. S-Adenosyl-L-methionine:precorrin-4 C20-methyltransferase (EC 2.1.1.130), no gene assigned.
- Cobalt-precorrin 5B + S-Adenosyl-L-methionine <=> H+ + S-Adenosyl-homocysteine + Cobalt-precorrin 6 in the cytosol. rxn07587 (EC 2.1.1.195), no gene assigned.
- 2 S-Adenosyl-L-methionine + Precorrin 6B <=> 2 H+ + CO2 + 2 S-Adenosyl-homocysteine + Precorrin 8 in the cytosol. S-Adenosyl-L-methionine:1-precorrin-6Y C5,15-methyltransferase (EC 2.1.1.132), no gene assigned.
- S-Adenosyl-L-methionine + Precorrin 4 <=> H+ + S-Adenosyl-homocysteine + Precorrin 5 in the cytosol. S-adenosyl-L-methionine:precorrin-4 C11 methyltransferase (EC 2.1.1.133), no gene assigned.
- 2 S-Adenosyl-L-methionine + UroporphyrinogenIII <=> 2 H+ + 2 S-Adenosyl-homocysteine + Precorrin 2 in the cytosol. S-Adenosyl-L-methionine:uroporphyrin-III C-methyltransferase (EC 2.1.1.107), no gene assigned.
- S-Adenosyl-L-methionine + Cobalt-precorrin 4 <=> Cobalt-precorrin 5 + S-Adenosyl-homocysteine in the cytosol. cobalt-precorrin-4 methyltransferase (EC 2.1.1.133), no gene assigned.
- S-Adenosyl-L-methionine + Precorrin 3B <=> 2 H+ + S-Adenosyl-homocysteine + Precorrin 4 in the cytosol. S-Adenosyl-L-methionine:precorrin-3B C17-methyltransferase (EC 2.1.1.131), no gene assigned.
- S-Adenosyl-L-methionine + Cobalt-precorrin 3 <=> H+ + S-Adenosyl-homocysteine + Cobalt-precorrin 4 in the cytosol. precorrin-3B C17-methyltransferase (EC 2.1.1.131), no gene assigned.
- H2O + Cobalt-precorrin 5 <=> Acetaldehyde + H+ + Cobalt-precorrin 5B in the cytosol. rxn07586 (EC 3.7.1.12), no gene assigned.
- H+ + Precorrin 8 <=> Hydrogenobyrinate in the cytosol. Precorrin 8X 11,12-methylmutase (EC 5.4.1.2), no gene assigned.
- Cobalt-precorrin 8 <=> Cobyrinate in the cytosol. precorrin-8X methylmutase (EC 5.4.1.2), no gene assigned.
- 2 ATP + 2 H2O + 2 L-Glutamine + Cobyrinate <=> 2 H+ + 2 ADP + 2 Phosphate + 2 L-Glutamate + Cob(II)yrinate diamide in the cytosol. rxn06979 (EC 6.3.1.-), no gene assigned.
- H+ + ATP + L-Glutamate + tRNA-Glu => PPi + AMP + L-Glutamyl-tRNA-Glu in the cytosol. L-Glutamate:tRNA(Glu) ligase (AMP-forming) (EC 6.1.1.17), no gene assigned.
- H+ + NADPH + L-Glutamyl-tRNA-Glu <=> NADP + L-Glutamate1-semialdehyde + tRNA-Glu in the cytosol. L-glutamate-semialdehyde: NADP+ (EC 1.2.1.70), no gene assigned.
- 5-Aminolevulinate <=> L-Glutamate1-semialdehyde in the cytosol. (S)-4-Amino-5-oxopentanoate 4,5-aminomutase (EC 5.4.3.8), no gene assigned.
- Dimethylbenzimidazole + Nicotinate ribonucleotide <=> H+ + Niacin + alpha-Ribazole 5'-phosphate in the cytosol. Nicotinate-nucleotide:dimethylbenzimidazole (EC 2.4.2.21), no gene assigned.
- H2O + alpha-Ribazole 5'-phosphate => H+ + Phosphate + alpha-Ribazole in the cytosol. alpha-ribazole 5-phosphate phosphatase (EC 3.1.3.73), no gene assigned.
- Adenosylcobinamide-GDP + alpha-Ribazole => GMP + Calomide in the cytosol. Adenosylcobalamin 5'-phosphate synthase (EC 2.7.8.26), encoded by unknown gene.
- ATP + Cbl <=> Triphosphate + Calomide in the cytosol. cob(I)alamin adenosyltransferase (EC 2.5.1.17), no gene assigned.
- ATP + Cobinamide <=> Adenosyl cobinamide + Triphosphate in the cytosol. ATP:cobinamide Cobeta-adenosyltransferase (EC 2.5.1.17), no gene assigned.
- ATP + Cob(I)yrinate diamide <=> Triphosphate + Adenosyl cobyrinate diamide in the cytosol. ATP:cob(I)yrinic acid-a,c-diamide Cobeta-adenosyltransferase (EC 2.5.1.17), no gene assigned.
- GTP + Adenosyl cobinamide <=> H+ + GDP + Adenosyl cobinamide phosphate in the cytosol. rxn04413 (EC 2.7.1.156), no gene assigned.
- H+ + GTP + Adenosyl cobinamide phosphate <=> PPi + Adenosylcobinamide-GDP in the cytosol. Adenosyl cobinamide phosphate guanyltransferase (EC 2.7.7.62), no gene assigned.
- ATP + Adenosyl cobinamide <=> H+ + ADP + Adenosyl cobinamide phosphate in the cytosol. Adenosyl cobinamide kinase (EC 2.7.1.156), no gene assigned.
- 2 5-Aminolevulinate => H+ + 2 H2O + Porphobilinogen in the cytosol. 5-Aminolevulinate hydro-lyase(adding 5-aminolevulinate and (EC 4.2.1.24), no gene assigned.
- H2O + 4 Porphobilinogen => 4 NH3 + Hydroxymethylbilane in the cytosol. Porphobilinogen ammonia-lyase (polymerizing) (EC 2.5.1.61), no gene assigned.
- Hydroxymethylbilane <=> H2O + UroporphyrinogenIII in the cytosol. Hydroxymethylbilane hydro-lyase(cyclizing) (EC 4.2.1.75), no gene assigned.
- 4 H+ + UroporphyrinogenIII => 4 CO2 + CoproporphyrinogenIII in the cytosol. Uroporphyrinogen-III carboxy-lyase (EC 4.1.1.37), encoded by unknown gene.
- 2 H+ + O2 + CoproporphyrinogenIII <=> 2 CO2 + 2 H2O + ProtoporphyrinogenIX in the cytosol. Coproporphyrinogen:oxygen oxidoreductase(decarboxylating) (EC 1.3.3.3), no gene assigned.
- H+ + L-Threonine phosphate => CO2 + (R)-1-Aminopropan-2-yl phosphate in the cytosol. L-threonine-O-3-phosphate carboxy-lyase (EC 4.1.1.81), no gene assigned.
- ADP + Phosphate + Chlorophyllide => ATP + Protochlorophyllide in the cytosol. rxn04160 (EC 1.18.-.-), encoded by unknown gene.
- 2 H+ + NADPH + Protochlorophyllide => NADP + Chlorophyllide in the cytosol. Chlorophyllide-a:NADP+ 7,8-oxidoreductase (EC 1.3.1.33), encoded by unknown gene.